Peptidoglycan biosynthesis in an organism or community that the file does not name
Subsystem of bin9.mdl (vicru93/Community-scale-metabolic-modelling-in-AD), a genome-scale metabolic model of an organism or community that the file does not name. It holds 8 reactions and 10 genes.
The model file names no subsystems; reactions are grouped by the subsystem or pathway that their identifiers have in BiGG, VMH, KEGG or MetaCyc, so a group may be only a fragment of its pathway.

reaction | equation | compartment | EC | gene rule | PMID
rxn03141_c0: UDP-N-acetylmuramoyl-L-alanyl-D-glutamyl-L-lysine:alanyl-D-alanine | ATP + Ala-Ala + UDP-N-acetylmuramoyl-L-alanyl-gamma-D-glutamyl-L-lysine => ADP + Phosphate + H+ + UDPMurAc(oyl-L-Ala-D-gamma-Glu-L-Lys-D-Ala-D-Ala) | cytosol | 6.3.2.10 | bin9_SPAdes_re-assembly_contigs.fa_assembly.RAST.CDS.467_mRNA and bin9_SPAdes_re-assembly_contigs.fa_assembly.RAST.CDS.467 | -
rxn03903_c0: UDPMurAc(oyl-L-Ala-D-gamma-Glu-L-Lys-D-Ala-D-Ala):undecaprenyl-phosphate phospho-N-acetylmuramoyl-pentapeptide-transferase | Undecaprenylphosphate + UDPMurAc(oyl-L-Ala-D-gamma-Glu-L-Lys-D-Ala-D-Ala) <=> UMP + MurAc(oyl-L-Ala-D-gamma-Glu-L-Lys-D-Ala-D-Ala)-diphospho- undecaprenol | cytosol | 2.7.8.13 | bin9_SPAdes_re-assembly_contigs.fa_assembly.RAST.CDS.468 and bin9_SPAdes_re-assembly_contigs.fa_assembly.RAST.CDS.468_mRNA | -
rxn03904_c0: UDP-N-acetylmuramoyl-L-alanyl-gamma-D-glutamyl-meso-2,6-diaminopimeloyl-D-alanyl-D-alanine:undecaprenyl-phosphate phospho-N-acetylmuramoyl-pentapeptide-transferase | Undecaprenylphosphate + UDP-N-acetylmuramoyl-L-alanyl-D-glutamyl-6-carboxy-L-lysyl-D-alanyl- D-alanine <=> UMP + Undecaprenyl-diphospho-N-acetylmuramoyl-L-alanyl-D-glutamyl-meso-2-6-diaminopimeloyl-D-alanyl-D-alanine | cytosol | 2.7.8.13 | bin9_SPAdes_re-assembly_contigs.fa_assembly.RAST.CDS.468 and bin9_SPAdes_re-assembly_contigs.fa_assembly.RAST.CDS.468_mRNA | -
rxn03408_c0: UDP-N-acetyl-D-glucosamine:undecaprenyl-diphospho-N-acetylmuramoyl-L-alanyl-gamma-D-glutamyl-meso-2,6-diaminopimeloyl-D-alanyl-D-alanine 4-beta-N-acetylglucosaminlytransferase | UDP-N-acetylglucosamine + Undecaprenyl-diphospho-N-acetylmuramoyl-L-alanyl-D-glutamyl-meso-2-6-diaminopimeloyl-D-alanyl-D-alanine <=> UDP + Undecaprenyl-diphospho-N-acetylmuramoyl--N-acetylglucosamine-L-ala-D-glu-meso-2-6-diaminopimeloyl-D-ala-D-ala | cytosol | 2.4.1.227 | bin9_SPAdes_re-assembly_contigs.fa_assembly.RAST.CDS.471 and bin9_SPAdes_re-assembly_contigs.fa_assembly.RAST.CDS.471_mRNA | -
rxn03409_c0: Undecaprenyl-diphospho-N-acetylmuramoyl-(N-acetylglucosamine)- | ATP + NH3 + Undecaprenyl-diphospho-N-acetylmuramoyl--N-acetylglucosamine-L-ala-D-glu-meso-2-6-diaminopimeloyl-D-ala-D-ala => ADP + Phosphate + H+ + Undecaprenyl-diphospho-N-acetylmuramoyl-(N-acetylglucosamine)-L-alanyl-D-glutaminyl-meso-2,6-diaminopimeloyl-D-alanyl-D-alanine | cytosol | 6.3.1.2 | bin9_SPAdes_re-assembly_contigs.fa_assembly.RAST.CDS.524 and bin9_SPAdes_re-assembly_contigs.fa_assembly.RAST.CDS.524_mRNA | -
rxn03933_c0: UDP-N-acetyl-D-glucosamine:N-acetyl-alpha-D-muramyl(oyl-L-Ala-gamma-D-Glu-L-Lys-D-Ala-D-Ala)-diphosphoundecaprenol 4-beta-N-acetylglucosaminlytransferase | UDP-N-acetylglucosamine + MurAc(oyl-L-Ala-D-gamma-Glu-L-Lys-D-Ala-D-Ala)-diphospho- undecaprenol <=> UDP + Undecaprenyl-diphospho-N-acetylmuramoyl-(N-acetylglucosamine)-L-alanyl-gamma-D-glutamyl-L-lysyl-D-alanyl-D-alanine | cytosol | 2.4.1.227 | bin9_SPAdes_re-assembly_contigs.fa_assembly.RAST.CDS.471 and bin9_SPAdes_re-assembly_contigs.fa_assembly.RAST.CDS.471_mRNA | -
rxn03407_c0: Undecaprenyl-diphospho-N-acetylmuramoyl-(N-acetylglucosamine)-L-alanyl-gamma-D-glutamyl-L-lysyl-D-alanyl-D-alanine:ammonia ligase (ADP-forming) | ATP + NH3 + Undecaprenyl-diphospho-N-acetylmuramoyl-(N-acetylglucosamine)-L-alanyl-gamma-D-glutamyl-L-lysyl-D-alanyl-D-alanine => ADP + Phosphate + H+ + Undecaprenyl-diphospho-N-acetylmuramoyl-(N-acetylglucosamine)-L-alanyl-D-isoglutaminyl-L-lysyl-D-alanyl-D-alanine | cytosol | 6.3.5.- | bin9_SPAdes_re-assembly_contigs.fa_assembly.RAST.CDS.524 and bin9_SPAdes_re-assembly_contigs.fa_assembly.RAST.CDS.524_mRNA | -
rxn03901_c0: Undecaprenyl-diphosphate phosphohydrolase | H2O + Bactoprenyl diphosphate => Phosphate + 2 H+ + Undecaprenylphosphate | cytosol | 3.6.1.27 | bin9_SPAdes_re-assembly_contigs.fa_assembly.RAST.CDS.773 and bin9_SPAdes_re-assembly_contigs.fa_assembly.RAST.CDS.773_mRNA | -